Exchange and demand reactions in Gardnerella vaginalis 409-05
Subsystem of KBase model GCF_000025205.1, a genome-scale metabolic model of Gardnerella vaginalis 409-05. It holds 82 reactions.

Boundary reactions, extracellular space, leaves the system: CO2; Gly-Gln; methanesulfonate; Ala-Gln; ethanesulfonate; Gly-Tyr; Gly-Phe; Riboflavin; Amylotriose; ala-L-asp-L; Thyminose; Gly-Cys; Thiamin; ala-L-glu-L; Isethionate; L-Lysine; Gly-Leu; D-Methionine; Salicin; L-Isoleucine; Sorbitol; Dulcose; Cytosine; D-Mannose; gly-glu-L; D-Mannitol; Sucrose; met-L-ala-L; Maltose; L-methionine R-oxide; MOPS; Sulfoacetate; Ala-His; Uracil; hexanesulfonate; L-Tryptophan; Ursin; butanesulfonate; Gly-Met; Taurine; L-Leucine; Cys-Gly; Maltohexaose; ala-L-Thr-L; D-Ribose; L-Cysteate; Cd2+; L-Valine; gly-pro-L; L-alanylglycine; Ala-Leu; Glycerol; L-Methionine S-oxide; BIOT; GLUM; gly-asp-L; L-Arabinose; TRHL; N-Acetyl-D-glucosamine; gly-asn-L; L-Methionine; D-Fructose; Allantoin.
Boundary reactions, extracellular space, both ways: Co2+; Zn2+; Mg; Cl-; Mn2+; fe3; D-Glucose; NH3; Na+; Phosphate; Ca2+; K+; O2; H+; H2O; Sulfate; Cu2+.
Boundary reactions, cytosol, leaves the system: glycogen(n-1); Biomass.